1501391.3 (emmamglass/ProbioticsAndWomensHealth), a genome-scale metabolic model of Alistipes inops: subsystems with one or two reactions
The model file names no subsystems; reactions are grouped by the subsystem or pathway that their identifiers have in BiGG, VMH, KEGG or MetaCyc, so a group may be only a fragment of its pathway.
Gene identifiers with a prefix, such as nit:NAL212_2064, appear to be sequence matches in KEGG and can belong to other species.

Glutathione metabolism
- R-S-Cysteinylglycine + H2O <=> Glycine + R-S-Alanine in the cytosol. Cytosol Aminopeptidase (EC 3.4.11.1, 3.4.11.2, 3.4.11.23), encoded by nit:NAL212_2064 or ash:AL1_28250 or aok:A3BBH6_01560 or mhyd:GTQ55_10975.
- Cys-Gly + H2O <=> L-Cysteine + Glycine in the cytosol. L-cysteinylglycine dipeptidase (EC 3.4.11.1, 3.4.11.2, 3.4.11.23), encoded by nit:NAL212_2064 or ash:AL1_28250 or aok:A3BBH6_01560 or mhyd:GTQ55_10975.

enterobacterial common antigen biosynthesis
- Undecaprenylphosphate + UDP-N-acetylglucosamine <=> UMP + Undecaprenyl diphospho N-acetyl-glucosamine in the cytosol. Udp-N-Acetyl-D-Glucosamine:Undecaprenyl-Phosphate N-Acetyl-D-Glucosamine Phosphotransferase (EC 2.7.8.33), encoded by gur:Gura_3046 or ffa:FFWV33_16615.

lactose degradation II
- 3-Ketolactose + H2O <=> beta-D-Glucose + 3-Keto-beta-D-galactose in the cytosol. 3-Ketolactose Hydrolase (EC 3.2.1.23), encoded by ald:GFH31_11205 or acou:A5CBH24_19660 or ada:A5CPEGH6_17830.

Sphingolipid metabolism
- LacCer + H2O <=> alpha-D-Galactose + Glucocerebroside in the cytosol. R06099 (EC 3.2.1.23), encoded by ald:GFH31_11205 or acou:A5CBH24_19660 or ada:A5CPEGH6_17830.

pyruvate fermentation to acetate and lactate I
- NAD + CoA + Pyruvate <=> NADH + CO2 + Acetyl-CoA in the cytosol. Pyruvate Dehydrogenase (EC 1.2.1.-, 1.2.1.M10, 1.2.4.1), encoded by aok:A3BBH6_29070.

superpathway of cytosolic glycolysis (plants), pyruvate dehydrogenase and TCA cycle
- NAD + CoA + 2-Oxoglutarate <=> Succinyl-CoA + NADH + CO2 in the cytosol. 2-Oxoglutarate dehydrogenase complex (EC 1.2.1.M9, 1.2.4.2, 1.8.1.4), encoded by aok:A3BBH6_29070.

Fluorobenzoate degradation
- 5-Fluoromuconolactone + H2O <=> F- + 2 H+ + Maleylacetate in the cytosol. 5-fluoromuconolactone lactonohydrolase (EC 3.1.1.45), encoded by dpg:DESPIGER_0862 or thc:TCCBUS3UF1_17280.
- 4-Fluoromuconolactone + H2O <=> 2 H+ + F- + Maleylacetate in the cytosol. 4-fluoromuconolactone lactonohydrolase (EC 3.1.1.45), encoded by dpg:DESPIGER_0862 or thc:TCCBUS3UF1_17280.

Styrene degradation
- Acrylamide + H2O => Acrylate + NH3 in the cytosol. Acrylamidase (EC 3.5.1.4), encoded by vei:Veis_0353 or lagg:B0E33_10030.
- Acetyl-CoA + Acrylate <=> Acetate + Acrylyl-CoA in the cytosol. rxn03799 (EC 2.8.3.12), encoded by acou:A5CBH24_21700.

Aminobenzoate degradation
- Benzamide + H2O => Benzoate + NH3 in the cytosol. Acylamide aminohydrolase (EC 3.5.1.4), encoded by vei:Veis_0353 or lagg:B0E33_10030.
- 4-Hydroxybenzoate + H+ => Phenol + CO2 in the cytosol. 4-Hydroxybenzoate Carboxy-Lyase (Phenol-Forming) (EC 4.1.1.61), encoded by afd:Alfi_1664.

dTDP-3-acetamido-alpha-D-fucose biosynthesis
- dTDP-3-amino-3,6-dideoxy-alpha-D-galactopyranose + 2-Oxoglutarate <=> TDP-3-keto-6-deoxy--alphaD-galactose + L-Glutamate in the cytosol. Dtdp-3-Amino-3,6-Dideoxy-Alpha-D-Galactopyranose:2-Oxoglutarate Aminotransferase (EC 2.6.1.90), encoded by ag:AAS55722.

Caprolactam degradation
- 2-Oxepanone + H2O => 6-Hydroxyhexanoate + H+ in the cytosol. epsilon-Caprolactone lactonohydrolase (EC 3.1.1.-, 3.1.1.17), encoded by kphy:AOZ06_24390.

cyanate degradation
- H+ + H2CO3 <=> H2O + CO2 in the cytosol. Carbonic acid hydro-lyase (EC 4.2.1.1), encoded by alg:AQULUS_11450.

Carbon fixation in photosynthetic organisms
- D-fructose-6-phosphate + Glyceraldehyde3-phosphate <=> D-Xylulose5-phosphate + D-Erythrose4-phosphate in the cytosol. Transketolase, Putative (EC 2.2.1.1), encoded by afd:Alfi_2423.
- Glycerone-phosphate + D-Erythrose4-phosphate <=> Sedoheptulose 1,7-bisphosphate in the cytosol. Sedoheptulose 1,7-Bisphosphate D-Glyceraldehyde-3-Phosphate-Lyase (EC 4.1.2.-, 4.1.2.13), encoded by aok:A3BBH6_16190.

D-Alanine metabolism
- L-Alanine <=> D-Alanine in the cytosol. ALAR (EC 5.1.1.1), encoded by aps:CFPG_122.
- ATP + 2 D-Alanine => ADP + Phosphate + H+ + Ala-Ala in the cytosol. ALAALAr (EC 6.3.2.4), encoded by hhy:Halhy_2387 or acou:A5CBH24_24540.

Butirosin and neomycin biosynthesis
- NADPH + FMN + H+ <=> FMNH2 + NADP in the cytosol. FMN reductase (EC 1.5.1.-, 1.5.1.29, 1.5.1.38), encoded by ald:GFH31_08290 or mpi:Mpet_2012.
- NAD + FMNH2 <=> NADH + FMN + H+ in the cytosol. FMNH2:NAD+ oxidoreductase (EC 1.5.1.-, 1.5.1.29, 1.5.1.39), encoded by mpi:Mpet_2012.

N-Glycan biosynthesis
- GDP-mannose + Dolichyl phosphate + H+ <=> Dolichyl phosphate D-mannose + GDP in the cytosol. GDPmannose:dolichyl-phosphate O-beta-D-mannosyltransferase (EC 2.4.1.83), encoded by ash:AL1_31450.

Biosynthesis of ansamycins
- ribose-5-phosphate + Aminofructose 6-phosphate <=> Iminoerythrose 4-phosphate + Sedoheptulose7-phosphate in the cytosol. 1-deoxy-1-imino-D-erythrose 4-phosphate synthase (EC 2.2.1.1), encoded by afd:Alfi_2423.

Benzoate degradation
- 4-Carboxymuconolactone + H+ => 3-oxoadipate-enol-lactone + CO2 in the cytosol. 4-Carboxymuconolactone carboxy-lyase (EC 4.1.1.44), encoded by bun:Bun01g_24930 or parc:CI960_07510 or vbc:C5Q97_18630.
- 2-Hydroxycyclohexane-1-carboxyl-CoA + NAD => 2-Oxocyclohexane-1-carbonyl-CoA + NADH + H+ in the cytosol. rxn03864 (EC 1.1.1.-), encoded by fre:Franean1_6917.

Lipoic acid metabolism
- Apoprotein + Octanoyl-ACP <=> Protein N6-(octanoyl)lysine + H+ + ACP in the cytosol. octanoyl-[acp]:protein N6-octanoyltransferase (EC 2.3.1.181), encoded by bdo:EL88_08185 or ald:GFH31_07395 or pcre:NCTC12858_00622.

superpathway of seleno-compound metabolism
- Selenide + O-Acetyl-L-serine <=> Selenocysteine + Acetate in the cytosol. O3-Acetyl-L-serine acetate-lyase (adding hydrogen sulfide) (EC 2.5.1.47), encoded by pfla:Pflav_073950.

Ascorbate and aldarate metabolism
- Glucurone + 2 H2O + NAD <=> D-Glucarate + NADH + 3 H+ in the cytosol. D-Glucuronolactone:NAD+ oxidoreductase (EC 1.2.1.3), encoded by dhd:Dhaf_2181.

Kdo transfer to lipid IVA III (Chlamydia)
- CMP-KDO + kdo2-lipid iva <=> Kdo3-lipid IVA + CMP + H+ in the cytosol. Cmp-3-Deoxy-D-Manno-Oct-2-Ulosonate:(Kdo)2-Lipid Iva 3-Deoxy-D-Manno-Oct-2-Ulosonate Transferase [(2->8) Glycosidic Bond-Forming] (EC 2.4.99.14), encoded by hhl:Halha_2401 or ada:A5CPEGH6_05930.

Aminoacyl-tRNA biosynthesis
- Glu-tRNA(Gln) + H2O + ATP + L-Glutamine <=> Gln-tRNA(Gln) + ADP + Phosphate + L-Glutamate + H+ in the cytosol. Glu-Trna(Gln):L-Glutamine Amido-Ligase(Adp-Forming) (EC 6.3.5.7), encoded by era:ERE_19120.
- Asn-tRNA(Asn) + ADP + Phosphate + L-Glutamate + 2 H+ <=> Asp-tRNA(Asn) + H2O + ATP + L-Glutamine in the cytosol. Asp-tRNA(Asn):L-glutamine amido-ligase (ADP-forming) (EC 6.3.5.6), encoded by era:ERE_19120.

Inositol phosphate metabolism
- Inositol 1-phosphate + H2O => L-Inositol + Phosphate in the cytosol. 1D-myo-Inositol 1-phosphate phosphohydrolase (EC 3.1.3.25), encoded by eat:EAT1b_2794.
- Inositol 4-phosphate + H2O => Phosphate + L-Inositol in the cytosol. 1D-myo-Inositol 4-phosphate phosphohydrolase (EC 3.1.3.25), encoded by eat:EAT1b_2794.

Biotin metabolism
- BIOT + ATP => Biotinyl-5-AMP + PPi in the cytosol. Biotin:CoA ligase (AMP-forming) (EC 6.2.1.11, 6.3.4.10, 6.3.4.11), encoded by ada:A5CPEGH6_16110.
- Apo-[carboxylase] + Biotinyl-5-AMP <=> Holo-[carboxylase] + AMP + 2 H+ in the cytosol. Biotinyl-5'-AMP:apo-[carboxylase] ligase (AMP-forming) (EC 6.3.4.10, 6.3.4.11, 6.3.4.15), encoded by ada:A5CPEGH6_16110.

Phosphonate and phosphinate metabolism
- Fosfonet + H2O => Phosphate + Acetate + H+ in the cytosol. Phosphonoacetate phosphonohydrolase (EC 3.11.1.2), encoded by smaz:LH19_15825.

Metabolism of xenobiotics by cytochrome P450
- Chloral hydrate + NADH + H+ <=> Trichloroethanol + H2O + NAD in the cytosol. Trichloroethanol:NAD+ oxidoreductase (EC 1.1.1.1), encoded by mmp:MMP0802 or bfr:BF1290.

Naphthalene degradation
- (2-Naphthyl)methanol + NAD <=> 2-Naphthaldehyde + NADH + H+ in the cytosol. Alcohol:Nad+ Oxidoreductase (EC 1.1.1.1), encoded by mmp:MMP0802 or bfr:BF1290.
- 1-Naphthalenemethanol + NAD <=> 1-Naphthaldehyde + NADH + H+ in the cytosol. 1-Hydroxymethylnaphthalene:Nad+ Oxidoreductase (EC 1.1.1.1), encoded by mmp:MMP0802 or bfr:BF1290.

Retinol metabolism
- Retinol + NAD <=> Retinal + NADH + H+ in the cytosol. Retinol Dehydrogenase (EC 1.1.1.1, 1.1.1.105), encoded by mmp:MMP0802 or bfr:BF1290.

Steroid hormone biosynthesis
- 5alpha-Pregnane-3,20-dione + NADP <=> Progesterone + NADPH + H+ in the cytosol. 5alpha-pregnane-3,20-dione:NADP+ 5-oxidoreductase (EC 1.3.1.22, 1.3.1.30), encoded by bvs:BARVI_09125.
- DOC + NADPH + H+ <=> Allopregnane-21-ol-3,20-dione + NADP in the cytosol. 5alpha-Dihydrodeoxycorticosterone:NADP+ 5-oxidoreductase (EC 1.3.1.30), encoded by bvs:BARVI_09125.

molybdenum cofactor biosynthesis
- Molybdate + 5'-O-{[({[(5aR,8R,9aR)-2-amino-4-oxo-6-sulfanyl-7-sulfido-3,5,5a,8,9a,10-hexahydro-4H-pyrano[3,2-g]pteridin-8-yl]methoxy}phosphinato)oxy]phosphinato}adenosine + H+ <=> Mo-molybdopterin + H2O + AMP in the cytosol. Adenylyl-Molybdopterin:Molybdate Molybdate Transferase (Amp-Forming) (EC 2.10.1.1), encoded by aai:AARI_04680.

Valine, leucine and isoleucine biosynthesis
- H2O + Acetyl-CoA + 3-Methyl-2-oxobutanoate => 2-Isopropylmalate + CoA + H+ in the cytosol. 2-Isopropylmalate Synthase (EC 2.3.3.13, 4.1.3.12), encoded by csci:HDCHBGLK_03218.
- 2-Oxobutyrate + Pyruvate + H+ <=> CO2 + 2-Aceto-2-hydroxybutanoate in the cytosol. 2-aceto-2-hydroxy-butyrate synthase (EC 2.2.1.6), no gene assigned.

Biosynthesis of unsaturated fatty acids
- 3-Oxostearoyl-CoA + NADPH + H+ <=> 3-Hydroxystearoyl-CoA + NADP in the cytosol. rxn07573 (EC 1.1.1.-), encoded by mvc:MSVAZ_2437 or acou:A5CBH24_23450 or ead:OV14_a1847.

superpathway of (Kdo)2-lipid A biosynthesis
- D-Ribulose5-phosphate <=> D-Arabinose5-phosphate in the cytosol. D-Arabinose-5-Phosphate Aldose-Ketose-Isomerase (EC 5.3.1.13), encoded by ald:GFH31_11525.

Biosynthesis of type II polyketide backbone
- 3,5,7,9,11,13,15-Heptaoxo-hexadecanoyl-[acp] <=> 7,9,12-Octaketide intermediate 1 in the cytosol. R09259, encoded by svi:Svir_33710.

L-methionine biosynthesis IV (archaea)
- 2 Reduced-ferredoxins + 3 H+ + H2S + L-Aspartate4-semialdehyde <=> 2 Oxidized-ferredoxins + H2O + Homocysteine in the cytosol. rxn41427_c (EC 2.8.1.m), no gene assigned.

nitrogen fixation II (flavodoxin)
- 6 Reduced-flavodoxins + H2O + ATP + 7 H+ + N2 <=> 6 Oxidized-flavodoxins + ADP + Phosphate + 2 NH3 in the cytosol. Reduced Flavodoxin:Dinitrogen Oxidoreductase (Atp-Hydrolysing) (EC 1.19.6.1), no gene assigned.

Bisphenol degradation
- H2O + 4-Hydroxyphenylacetate <=> Quinol + Acetate in the cytosol. aryl-ester hydrolase (EC 3.1.1.-, 3.1.1.2), no gene assigned.

L-leucine degradation I
- NAD + CoA + 4MOP <=> Isovaleryl-CoA + NADH + CO2 in the cytosol. 4-Methyl-2-Oxopentanoate:Nad+ Oxidoreductase (Coa-Mehtylpropanoylating) (EC 1.2.1.25), no gene assigned.

mevalonate pathway II (archaea)
- 5-phosphomevalonate + H+ => H2O + CO2 + Isopentenyl phosphate in the cytosol. phosphomevalonate decarboxylase, no gene assigned.

4-aminophenol degradation
- H2O + H+ + p-Aminophenol <=> NH3 + Quinol in the cytosol. benzene-1,4-diol synthase (EC 3.5.4.-), no gene assigned.

L-lysine biosynthesis I
- Pyruvate + L-Aspartate4-semialdehyde => Dihydrodipicolinate + 2 H2O + H+ in the cytosol. L-Aspartate-4-Semialdehyde Hydro-Lyase (Adding Pyruvate And Cyclizing) (EC 4.2.1.52), no gene assigned.

rubber biosynthesis
- Isopentenyldiphosphate + Farnesyldiphosphate => trans,trans,cis-Geranylgeranyl diphosphate + PPi + H+ in the cytosol. Farnesyl Diphosphate:Isopentenyl Diphosphate Farnesyl Cistransferase (EC 2.5.1.-), no gene assigned.

nitrite-dependent anaerobic methane oxidation
- 2 NO <=> O2 + N2 in the cytosol. R09996, no gene assigned.

poly(ribitol phosphate) wall teichoic acid biosynthesis I (B. subtilis)
- Undecaprenyl diphospho N-acetyl-glucosamine + UDP-N-acetyl-D-mannosamine <=> N-Acetyl-beta-D-mannosaminyl-1,4-N-acetyl-D- glucosaminyldiphosphoundecaprenol + UDP in the cytosol. Udp-N-Acetyl-D-Mannosamine:N-Acetyl-Beta-D-Glucosaminyldiphosphoundecaprenol Beta-1,4-N-Acetylmannosaminyltransferase (EC 2.4.1.187), no gene assigned.

iron reduction and absorption
- 2 Fe2+ [extracellular] <=> 2 Fe2+ [cytosol]. RXN-9458.ce, no gene assigned.

nitrate reduction I (denitrification)
- Nitrite [extracellular] + Nitrate [extracellular] <=> Nitrite [cytosol] + Nitrate [cytosol]. Trans-Rxn0-239.Cp, no gene assigned.